A KEGG organism pathway
Organism: Thermosynechococcus sp. TA-1 (Prokaryotes > Bacteria > Cyanobacteriota > Thermosynechococcus)
Derived from the reference map by orthology, which does not show that the pathway is active here.
Only part of this genome's gene assignments is listed here.

Reaction sequence 1 (genes listed for only part of it)
(1) Acetyl-[acyl-carrier protein] + Malonyl-[acyl-carrier protein] => Acetoacetyl-[acp]. Reaction R04355.
(2) Acetoacetyl-[acp] <=> (3R)-3-Hydroxybutanoyl-[acyl-carrier protein]. (3R)-3-Hydroxybutanoyl-[acyl-carrier protein] + NADP+ <=> Acetoacetyl-[acp] + NADPH + H+ (R04533, EC 1.1.1.100). Catalysed by 3-oxoacyl-[acyl-carrier protein] reductase: fabG (JW907_12000).
(3) (3R)-3-Hydroxybutanoyl-[acyl-carrier protein] <=> But-2-enoyl-[acyl-carrier protein]. (3R)-3-Hydroxybutanoyl-[acyl-carrier protein] <=> But-2-enoyl-[acyl-carrier protein] + H2O (R04428, EC 4.2.1.59). Catalysed by 3-hydroxyacyl-[acyl-carrier-protein] dehydratase: fabZ (JW907_11550).
(4) But-2-enoyl-[acyl-carrier protein] <=> Butyryl-[acp]. Butyryl-[acp] + NAD+ <=> But-2-enoyl-[acyl-carrier protein] + NADH + H+ (R04429, EC 1.3.1.9). Catalysed by enoyl-[acyl-carrier protein] reductase I: fabI (JW907_11025). Alternatively: Butyryl-[acp] + NADP+ <=> But-2-enoyl-[acyl-carrier protein] + NADPH + H+ (R04430, EC 1.3.1.10). Catalysed by enoyl-[acyl-carrier protein] reductase I: fabI.
(5) Butyryl-[acp] + Malonyl-[acyl-carrier protein] => 3-Oxohexanoyl-[acp]. Reaction R04952.
(6) 3-Oxohexanoyl-[acp] <=> (3R)-3-Hydroxyhexanoyl-[acyl-carrier protein]. (3R)-3-Hydroxyhexanoyl-[acyl-carrier protein] + NADP+ <=> 3-Oxohexanoyl-[acp] + NADPH + H+ (R04953, EC 1.1.1.100). Catalysed by 3-oxoacyl-[acyl-carrier protein] reductase: fabG.
(7) (3R)-3-Hydroxyhexanoyl-[acyl-carrier protein] <=> trans-Hex-2-enoyl-[acp]. (3R)-3-Hydroxyhexanoyl-[acyl-carrier protein] <=> trans-Hex-2-enoyl-[acp] + H2O (R04954, EC 4.2.1.59). Catalysed by 3-hydroxyacyl-[acyl-carrier-protein] dehydratase: fabZ.
(8) trans-Hex-2-enoyl-[acp] <=> Hexanoyl-[acp]. Hexanoyl-[acp] + NAD+ <=> trans-Hex-2-enoyl-[acp] + NADH + H+ (R04955, EC 1.3.1.9). Catalysed by enoyl-[acyl-carrier protein] reductase I: fabI. Alternatively: Hexanoyl-[acp] + NADP+ <=> trans-Hex-2-enoyl-[acp] + NADPH + H+ (R04956, EC 1.3.1.10). Catalysed by enoyl-[acyl-carrier protein] reductase I: fabI.
(9) Hexanoyl-[acp] + Malonyl-[acyl-carrier protein] => 3-Oxooctanoyl-[acp]. Reaction R04957.
(10) 3-Oxooctanoyl-[acp] <=> (3R)-3-Hydroxyoctanoyl-[acyl-carrier protein]. (3R)-3-Hydroxyoctanoyl-[acyl-carrier protein] + NADP+ <=> 3-Oxooctanoyl-[acp] + NADPH + H+ (R04536, EC 1.1.1.100). Catalysed by 3-oxoacyl-[acyl-carrier protein] reductase: fabG.
(11) (3R)-3-Hydroxyoctanoyl-[acyl-carrier protein] <=> trans-Oct-2-enoyl-[acp]. (3R)-3-Hydroxyoctanoyl-[acyl-carrier protein] <=> trans-Oct-2-enoyl-[acp] + H2O (R04537, EC 4.2.1.59). Catalysed by 3-hydroxyacyl-[acyl-carrier-protein] dehydratase: fabZ.
(12) trans-Oct-2-enoyl-[acp] <=> Octanoyl-[acp]. Octanoyl-[acp] + NAD+ <=> trans-Oct-2-enoyl-[acp] + NADH + H+ (R04958, EC 1.3.1.9). Catalysed by enoyl-[acyl-carrier protein] reductase I: fabI. Alternatively: Octanoyl-[acp] + NADP+ <=> trans-Oct-2-enoyl-[acp] + NADPH + H+ (R04959, EC 1.3.1.10). Catalysed by enoyl-[acyl-carrier protein] reductase I: fabI.
(13) Octanoyl-[acp] + Malonyl-[acyl-carrier protein] => 3-Oxodecanoyl-[acp]. Reaction R04960.
(14) 3-Oxodecanoyl-[acp] <=> (3R)-3-Hydroxydecanoyl-[acyl-carrier protein]. (3R)-3-Hydroxydecanoyl-[acyl-carrier protein] + NADP+ <=> 3-Oxodecanoyl-[acp] + NADPH (R04534, EC 1.1.1.100). Catalysed by 3-oxoacyl-[acyl-carrier protein] reductase: fabG.
(15) (3R)-3-Hydroxydecanoyl-[acyl-carrier protein] <=> trans-Dec-2-enoyl-[acp]. (3R)-3-Hydroxydecanoyl-[acyl-carrier protein] <=> trans-Dec-2-enoyl-[acp] + H2O (R04535, EC 4.2.1.59). Catalysed by 3-hydroxyacyl-[acyl-carrier-protein] dehydratase: fabZ.
(16) trans-Dec-2-enoyl-[acp] <=> Decanoyl-[acp]. Decanoyl-[acp] + NAD+ <=> trans-Dec-2-enoyl-[acp] + NADH + H+ (R04961, EC 1.3.1.9). Catalysed by enoyl-[acyl-carrier protein] reductase I: fabI. Alternatively: Decanoyl-[acp] + NADP+ <=> trans-Dec-2-enoyl-[acp] + NADPH + H+ (R04962, EC 1.3.1.10). Catalysed by enoyl-[acyl-carrier protein] reductase I: fabI.
(17) Decanoyl-[acp] + Malonyl-[acyl-carrier protein] => 3-Oxododecanoyl-[acp]. Reaction R04963.
(18) 3-Oxododecanoyl-[acp] <=> (3R)-3-Hydroxydodecanoyl-[acyl-carrier protein]. (3R)-3-Hydroxydodecanoyl-[acyl-carrier protein] + NADP+ <=> 3-Oxododecanoyl-[acp] + NADPH + H+ (R04964, EC 1.1.1.100). Catalysed by 3-oxoacyl-[acyl-carrier protein] reductase: fabG.
(19) (3R)-3-Hydroxydodecanoyl-[acyl-carrier protein] <=> trans-Dodec-2-enoyl-[acp]. (3R)-3-Hydroxydodecanoyl-[acyl-carrier protein] <=> trans-Dodec-2-enoyl-[acp] + H2O (R04965, EC 4.2.1.59). Catalysed by 3-hydroxyacyl-[acyl-carrier-protein] dehydratase: fabZ.
(20) trans-Dodec-2-enoyl-[acp] <=> Dodecanoyl-[acyl-carrier protein]. Dodecanoyl-[acyl-carrier protein] + NAD+ <=> trans-Dodec-2-enoyl-[acp] + NADH + H+ (R04724, EC 1.3.1.9). Catalysed by enoyl-[acyl-carrier protein] reductase I: fabI. Alternatively: Dodecanoyl-[acyl-carrier protein] + NADP+ <=> trans-Dodec-2-enoyl-[acp] + NADPH + H+ (R04725, EC 1.3.1.10). Catalysed by enoyl-[acyl-carrier protein] reductase I: fabI.
(21) Dodecanoyl-[acyl-carrier protein] + Malonyl-[acyl-carrier protein] => 3-Oxotetradecanoyl-[acp]. Reaction R04726.
(22) 3-Oxotetradecanoyl-[acp] <=> (3R)-3-Hydroxytetradecanoyl-[acyl-carrier protein]. (3R)-3-Hydroxytetradecanoyl-[acyl-carrier protein] + NADP+ <=> 3-Oxotetradecanoyl-[acp] + NADPH + H+ (R04566, EC 1.1.1.100). Catalysed by 3-oxoacyl-[acyl-carrier protein] reductase: fabG.
(23) (3R)-3-Hydroxytetradecanoyl-[acyl-carrier protein] <=> trans-Tetradec-2-enoyl-[acp]. (3R)-3-Hydroxytetradecanoyl-[acyl-carrier protein] <=> trans-Tetradec-2-enoyl-[acp] + H2O (R04568, EC 4.2.1.59). Catalysed by 3-hydroxyacyl-[acyl-carrier-protein] dehydratase: fabZ.
(24) trans-Tetradec-2-enoyl-[acp] <=> Tetradecanoyl-[acp]. Tetradecanoyl-[acp] + NAD+ <=> trans-Tetradec-2-enoyl-[acp] + NADH + H+ (R04966, EC 1.3.1.9). Catalysed by enoyl-[acyl-carrier protein] reductase I: fabI. Alternatively: Tetradecanoyl-[acp] + NADP+ <=> trans-Tetradec-2-enoyl-[acp] + NADPH + H+ (R04967, EC 1.3.1.10). Catalysed by enoyl-[acyl-carrier protein] reductase I: fabI.
(25) Tetradecanoyl-[acp] + Malonyl-[acyl-carrier protein] => 3-Oxohexadecanoyl-[acp]. Reaction R04968.
(26) 3-Oxohexadecanoyl-[acp] <=> (3R)-3-Hydroxypalmitoyl-[acyl-carrier protein]. (3R)-3-Hydroxypalmitoyl-[acyl-carrier protein] + NADP+ <=> 3-Oxohexadecanoyl-[acp] + NADPH + H+ (R04543, EC 1.1.1.100). Catalysed by 3-oxoacyl-[acyl-carrier protein] reductase: fabG.
(27) (3R)-3-Hydroxypalmitoyl-[acyl-carrier protein] <=> trans-Hexadec-2-enoyl-[acp]. (3R)-3-Hydroxypalmitoyl-[acyl-carrier protein] <=> trans-Hexadec-2-enoyl-[acp] + H2O (R04544, EC 4.2.1.59). Catalysed by 3-hydroxyacyl-[acyl-carrier-protein] dehydratase: fabZ.
(28) trans-Hexadec-2-enoyl-[acp] <=> Hexadecanoyl-[acp]. Hexadecanoyl-[acp] + NAD+ <=> trans-Hexadec-2-enoyl-[acp] + NADH + H+ (R04969, EC 1.3.1.9). Catalysed by enoyl-[acyl-carrier protein] reductase I: fabI. Alternatively: Hexadecanoyl-[acp] + NADP+ <=> trans-Hexadec-2-enoyl-[acp] + NADPH + H+ (R04970, EC 1.3.1.10). Catalysed by enoyl-[acyl-carrier protein] reductase I: fabI.

Further reactions
Acetyl-CoA <=> Malonyl-CoA. ATP + Acetyl-CoA + HCO3- <=> ADP + Orthophosphate + Malonyl-CoA (R00742, EC 6.4.1.2). Catalysed by acetyl-CoA carboxylase, biotin carboxylase subunit: accC (JW907_11650); acetyl-CoA carboxylase biotin carboxyl carrier protein: accB (JW907_03010).
Malonyl-CoA => Malonyl-[acyl-carrier protein]. Malonyl-CoA + Acyl-carrier protein <=> CoA + Malonyl-[acyl-carrier protein] (R01626, EC 2.3.1.39). Catalysed by [acyl-carrier-protein] S-malonyltransferase: fabD (JW907_10310).
Hexadecanoic acid => Palmitoyl-CoA. ATP + Hexadecanoic acid + CoA <=> AMP + Palmitoyl-CoA + Diphosphate (R01280, EC 6.2.1.3). Catalysed by long-chain-fatty-acid---CoA ligase: JW907_02980.
3-Oxoacyl-[acyl-carrier protein] <=> (3R)-3-Hydroxyacyl-[acyl-carrier protein]. (3R)-3-Hydroxyacyl-[acyl-carrier protein] + NADP+ <=> 3-Oxoacyl-[acyl-carrier protein] + NADPH + H+ (R02767, EC 1.1.1.100). Catalysed by 3-oxoacyl-[acyl-carrier protein] reductase: fabG.
(3R)-3-Hydroxyacyl-[acyl-carrier protein] <=> trans-2,3-Dehydroacyl-[acyl-carrier protein]. (3R)-3-Hydroxyacyl-[acyl-carrier protein] <=> trans-2,3-Dehydroacyl-[acyl-carrier protein] + H2O (R10208, EC 4.2.1.59). Catalysed by 3-hydroxyacyl-[acyl-carrier-protein] dehydratase: fabZ.
trans-2,3-Dehydroacyl-[acyl-carrier protein] <=> Acyl-[acyl-carrier protein]. Acyl-[acyl-carrier protein] + NAD+ <=> trans-2,3-Dehydroacyl-[acyl-carrier protein] + NADH + H+ (R01403, EC 1.3.1.9). Catalysed by enoyl-[acyl-carrier protein] reductase I: fabI.
trans-2,3-Dehydroacyl-[acyl-carrier protein] <=> Acyl-[acyl-carrier protein]. Acyl-[acyl-carrier protein] + NADP+ <=> trans-2,3-Dehydroacyl-[acyl-carrier protein] + NADPH + H+ (R01404, EC 1.3.1.10). Catalysed by enoyl-[acyl-carrier protein] reductase I: fabI.
3-Oxostearoyl-[acp] <=> (3R)-3-Hydroxyoctadecanoyl-[acyl-carrier protein]. 3-Oxostearoyl-[acp] + NADPH + H+ <=> (3R)-3-Hydroxyoctadecanoyl-[acyl-carrier protein] + NADP+ (R07763, EC 1.1.1.100). Catalysed by 3-oxoacyl-[acyl-carrier protein] reductase: fabG.
(3R)-3-Hydroxyoctadecanoyl-[acyl-carrier protein] <=> (2E)-Octadecenoyl-[acp]. (3R)-3-Hydroxyoctadecanoyl-[acyl-carrier protein] <=> (2E)-Octadecenoyl-[acp] + H2O (R07764, EC 2.3.1.-, 4.2.1.-). Catalysed by 3-hydroxyacyl-[acyl-carrier-protein] dehydratase: fabZ.
(2E)-Octadecenoyl-[acp] <=> Octadecanoyl-[acyl-carrier protein]. (2E)-Octadecenoyl-[acp] + NADH + H+ <=> Octadecanoyl-[acyl-carrier protein] + NAD+ (R07765, EC 1.3.1.9). Catalysed by enoyl-[acyl-carrier protein] reductase I: fabI.
Long-chain fatty acid => Long-chain acyl-CoA. ATP + Long-chain fatty acid + CoA <=> AMP + Diphosphate + Long-chain acyl-CoA (R00390, EC 6.2.1.3). Catalysed by long-chain-fatty-acid---CoA ligase: JW907_02980.

The pathway described above: Fatty acid biosynthesis - Thermosynechococcus sp. TA-1
KEGG pathway they00061
Class: Metabolism > Lipid metabolism

Modules complete in this genome
beta-Oxidation, acyl-CoA synthesis (M00086)
Fatty acid biosynthesis, elongation (M00083)
